# Metabolic pathways - Commensalibacter melissae ESL0284 (part 4 of 6)
KEGG pathway comm01100
Organism: Commensalibacter melissae ESL0284 (Prokaryotes > Bacteria > Alphaproteobacteria > Commensalibacter)
Genes are placed on KEGG's reference pathway by orthology. The organism may not use every step.

Riboflavin biosynthesis, plants and bacteria, GTP => riboflavin/FMN/FAD (module M00125, partly present)
(6) 5-Amino-6-(1-D-ribitylamino)uracil + L-3,4-Dihydroxybutan-2-one 4-phosphate <=> 6,7-Dimethyl-8-(D-ribityl)lumazine. 5-Amino-6-(1-D-ribitylamino)uracil + L-3,4-Dihydroxybutan-2-one 4-phosphate <=> 6,7-Dimethyl-8-(D-ribityl)lumazine + 2 H2O + Orthophosphate (R04457, EC 2.5.1.78). Catalysed by 6,7-dimethyl-8-ribityllumazine synthase: GN303_02305.
(7) 6,7-Dimethyl-8-(D-ribityl)lumazine <=> Riboflavin. 2 6,7-Dimethyl-8-(D-ribityl)lumazine <=> Riboflavin + 5-Amino-6-(1-D-ribitylamino)uracil (R00066, EC 2.5.1.9). Catalysed by riboflavin synthase: GN303_02295.
(8) Riboflavin <=> FMN. ATP + Riboflavin <=> ADP + FMN (R00549, EC 2.7.1.26). Catalysed by riboflavin kinase / FMN adenylyltransferase: GN303_06075.
(9) FMN <=> FAD. ATP + FMN <=> Diphosphate + FAD (R00161, EC 2.7.7.2). Catalysed by riboflavin kinase / FMN adenylyltransferase: GN303_06075.

Heme biosynthesis, plants and bacteria, glutamate => heme (module M00121, partly present)
(1) L-Glutamate <=> L-Glutamyl-tRNA(Glu). tRNA(Glu) + L-Glutamate + ATP <=> L-Glutamyl-tRNA(Glu) + Diphosphate + AMP (R05578, EC 6.1.1.17). Catalysed by glutamyl-tRNA synthetase: GN303_05865, GN303_05980.
(2) L-Glutamyl-tRNA(Glu) <=> (S)-4-Amino-5-oxopentanoate. Reaction R04109. No gene is listed for this step.
(3) (S)-4-Amino-5-oxopentanoate <=> 5-Aminolevulinate. Reaction R02272. No gene is listed for this step.
(4) 5-Aminolevulinate <=> Porphobilinogen. 2 5-Aminolevulinate <=> Porphobilinogen + 2 H2O (R00036, EC 4.2.1.24). Catalysed by porphobilinogen synthase: hemB (GN303_04190).
(5) Porphobilinogen <=> Hydroxymethylbilane. 4 Porphobilinogen + H2O <=> Hydroxymethylbilane + 4 Ammonia (R00084, EC 2.5.1.61). Catalysed by hydroxymethylbilane synthase: hemC (GN303_05675).
(6) Hydroxymethylbilane <=> Uroporphyrinogen III. Hydroxymethylbilane <=> Uroporphyrinogen III + H2O (R03165, EC 4.2.1.75). Catalysed by uroporphyrinogen-III synthase: GN303_05670.
(7) Uroporphyrinogen III <=> Coproporphyrinogen III. Uroporphyrinogen III <=> Coproporphyrinogen III + 4 CO2 (R03197, EC 4.1.1.37). Catalysed by uroporphyrinogen decarboxylase: GN303_00100.
(8) Coproporphyrinogen III <=> Protoporphyrinogen IX. Coproporphyrinogen III + 2 S-Adenosyl-L-methionine <=> Protoporphyrinogen IX + 2 CO2 + 2 L-Methionine + 2 5'-Deoxyadenosine (R06895, EC 1.3.98.3). Catalysed by oxygen-independent coproporphyrinogen III oxidase: hemN (GN303_08745).
(9) Protoporphyrinogen IX <=> Protoporphyrin. Protoporphyrinogen IX + 3 Acceptor <=> Protoporphyrin + 3 Reduced acceptor (R12605, EC 1.3.99.-). Catalysed by protoporphyrinogen IX oxidase: hemJ (GN303_00110).
(10) Protoporphyrin <=> Heme. Protoporphyrin + Fe2+ <=> Heme + 2 H+ (R00310, EC 4.98.1.1). Catalysed by protoporphyrin/coproporphyrin ferrochelatase: GN303_02445.

C5 isoprenoid biosynthesis, non-mevalonate pathway (module M00096, partly present)
(1) D-Glyceraldehyde 3-phosphate + Pyruvate <=> 1-Deoxy-D-xylulose 5-phosphate. Pyruvate + D-Glyceraldehyde 3-phosphate <=> 1-Deoxy-D-xylulose 5-phosphate + CO2 (R05636, EC 2.2.1.7). Catalysed by 1-deoxy-D-xylulose-5-phosphate synthase: dxs (GN303_07620).
(2) 1-Deoxy-D-xylulose 5-phosphate <=> 2-C-Methyl-D-erythritol 4-phosphate. 2-C-Methyl-D-erythritol 4-phosphate + NADP+ <=> 1-Deoxy-D-xylulose 5-phosphate + NADPH + H+ (R05688, EC 1.1.1.267). Catalysed by 1-deoxy-D-xylulose-5-phosphate reductoisomerase: GN303_05375.
(3) 2-C-Methyl-D-erythritol 4-phosphate <=> 4-(Cytidine 5'-diphospho)-2-C-methyl-D-erythritol. 2-C-Methyl-D-erythritol 4-phosphate + CTP <=> 4-(Cytidine 5'-diphospho)-2-C-methyl-D-erythritol + Diphosphate (R05633, EC 2.7.7.60). Catalysed by 2-C-methyl-D-erythritol 4-phosphate cytidylyltransferase / 2-C-methyl-D-erythritol 2,4-cyclodiphosphate synthase: GN303_04470.
(4) 4-(Cytidine 5'-diphospho)-2-C-methyl-D-erythritol <=> 2-Phospho-4-(cytidine 5'-diphospho)-2-C-methyl-D-erythritol. 4-(Cytidine 5'-diphospho)-2-C-methyl-D-erythritol + ATP <=> 2-Phospho-4-(cytidine 5'-diphospho)-2-C-methyl-D-erythritol + ADP (R05634, EC 2.7.1.148). Catalysed by 4-diphosphocytidyl-2-C-methyl-D-erythritol kinase: GN303_07590.
(5) 2-Phospho-4-(cytidine 5'-diphospho)-2-C-methyl-D-erythritol <=> 2-C-Methyl-D-erythritol 2,4-cyclodiphosphate. 2-Phospho-4-(cytidine 5'-diphospho)-2-C-methyl-D-erythritol <=> 2-C-Methyl-D-erythritol 2,4-cyclodiphosphate + CMP (R05637, EC 4.6.1.12). Catalysed by 2-C-methyl-D-erythritol 4-phosphate cytidylyltransferase / 2-C-methyl-D-erythritol 2,4-cyclodiphosphate synthase: GN303_04470.
(6) 2-C-Methyl-D-erythritol 2,4-cyclodiphosphate <=> 1-Hydroxy-2-methyl-2-butenyl 4-diphosphate. 2-C-Methyl-D-erythritol 2,4-cyclodiphosphate + 2 Reduced ferredoxin <=> 1-Hydroxy-2-methyl-2-butenyl 4-diphosphate + H2O + 2 Oxidized ferredoxin (R08689, EC 1.17.7.1). Catalysed by (E)-4-hydroxy-3-methylbut-2-enyl-diphosphate synthase: ispG (GN303_00980). Alternatively: 1-Hydroxy-2-methyl-2-butenyl 4-diphosphate + H2O + Oxidized flavodoxin <=> 2-C-Methyl-D-erythritol 2,4-cyclodiphosphate + Reduced flavodoxin (R10859, EC 1.17.7.3). Catalysed by (E)-4-hydroxy-3-methylbut-2-enyl-diphosphate synthase: ispG.
(7) 1-Hydroxy-2-methyl-2-butenyl 4-diphosphate <=> Isopentenyl diphosphate. 1-Hydroxy-2-methyl-2-butenyl 4-diphosphate + 2 Reduced ferredoxin + 2 H+ <=> Isopentenyl diphosphate + 2 Oxidized ferredoxin + H2O (R05884, EC 1.17.7.4). Catalysed by 4-hydroxy-3-methylbut-2-en-1-yl diphosphate reductase: ispH (GN303_06930).
(8) Isopentenyl diphosphate <=> Dimethylallyl diphosphate. Reaction R01123. No gene is listed for this step.

De novo pyrimidine biosynthesis, glutamine (+ PRPP) => UMP (module M00051, partly present)
(1) L-Glutamine <=> Carbamoyl phosphate. 2 ATP + L-Glutamine + HCO3- + H2O <=> 2 ADP + Orthophosphate + L-Glutamate + Carbamoyl phosphate (R00575, EC 6.3.5.5). Catalysed by carbamoyl-phosphate synthase large subunit: carB (GN303_06565); carbamoyl-phosphate synthase small subunit: carA (GN303_06560).
(2) Carbamoyl phosphate <=> N-Carbamoyl-L-aspartate. Carbamoyl phosphate + L-Aspartate <=> Orthophosphate + N-Carbamoyl-L-aspartate (R01397, EC 2.1.3.2). Catalysed by aspartate carbamoyltransferase catalytic subunit: GN303_05985.
(3) N-Carbamoyl-L-aspartate <=> (S)-Dihydroorotate. (S)-Dihydroorotate + H2O <=> N-Carbamoyl-L-aspartate (R01993, EC 3.5.2.3). Catalysed by dihydroorotase: GN303_03755, GN303_05990.
(4) (S)-Dihydroorotate <=> Orotate. (S)-Dihydroorotate + NAD+ <=> Orotate + H+ + NADH (R01869, EC 1.3.1.14). Catalysed by dihydroorotate dehydrogenase (NAD+) catalytic subunit: GN303_05145.
(5) Orotate + 5-Phospho-alpha-D-ribose 1-diphosphate <=> Orotidine 5'-phosphate. Orotidine 5'-phosphate + Diphosphate <=> Orotate + 5-Phospho-alpha-D-ribose 1-diphosphate (R01870, EC 2.4.2.10). Catalysed by orotate phosphoribosyltransferase: GN303_06965.
(6) Orotidine 5'-phosphate <=> UMP. Orotidine 5'-phosphate <=> UMP + CO2 (R00965, EC 4.1.1.23). Catalysed by orotidine-5'-phosphate decarboxylase: pyrF (GN303_07950).

Ubiquinone biosynthesis, prokaryotes, chorismate (+ polyprenyl-PP) => ubiquinol (module M00117, partly present)
(1) Chorismate <=> 4-Hydroxybenzoate. 4-Hydroxybenzoate + Pyruvate <=> Chorismate (R01302, EC 4.1.3.40). Catalysed by chorismate lyase: GN303_06570.
(2) 4-Hydroxybenzoate + all-trans-Polyprenyl diphosphate <=> 4-Hydroxy-3-polyprenylbenzoate. all-trans-Polyprenyl diphosphate + 4-Hydroxybenzoate <=> 4-Hydroxy-3-polyprenylbenzoate + Diphosphate (R05000, EC 2.5.1.39). Catalysed by 4-hydroxybenzoate polyprenyltransferase: GN303_00170.
(3) 4-Hydroxy-3-polyprenylbenzoate <=> 2-Polyprenylphenol. Reaction R04985. No gene is listed for this step.
(4) 2-Polyprenylphenol <=> 2-Polyprenyl-6-hydroxyphenol. Reaction R08768. No gene is listed for this step.
(5) 2-Polyprenyl-6-hydroxyphenol <=> 2-Polyprenyl-6-methoxyphenol. 2-Polyprenyl-6-hydroxyphenol + S-Adenosyl-L-methionine <=> 2-Polyprenyl-6-methoxyphenol + S-Adenosyl-L-homocysteine (R08769, EC 2.1.1.222). Catalysed by 2-polyprenyl-6-hydroxyphenyl methylase / 3-demethylubiquinone-9 3-methyltransferase: ubiG (GN303_00960).
(6) 2-Polyprenyl-6-methoxyphenol <=> 2-Methoxy-6-all-trans-polyprenyl-1,4-benzoquinol. Reaction R12658. No gene is listed for this step.
(7) 2-Methoxy-6-all-trans-polyprenyl-1,4-benzoquinol <=> 5-Methoxy-2-methyl-3-(all-trans-polyprenyl)benzene-1,4-diol. S-Adenosyl-L-methionine + 2-Methoxy-6-all-trans-polyprenyl-1,4-benzoquinol <=> S-Adenosyl-L-homocysteine + 5-Methoxy-2-methyl-3-(all-trans-polyprenyl)benzene-1,4-diol (R09737, EC 2.1.1.201). Catalysed by demethylmenaquinone methyltransferase / 2-methoxy-6-polyprenyl-1,4-benzoquinol methylase: GN303_04375.
(8) 5-Methoxy-2-methyl-3-(all-trans-polyprenyl)benzene-1,4-diol <=> 3-Demethylubiquinol. Reaction R12067. No gene is listed for this step.
(9) 3-Demethylubiquinol <=> Ubiquinol. S-Adenosyl-L-methionine + 3-Demethylubiquinol <=> S-Adenosyl-L-homocysteine + Ubiquinol (R12657, EC 2.1.1.64). Catalysed by 2-polyprenyl-6-hydroxyphenyl methylase / 3-demethylubiquinone-9 3-methyltransferase: ubiG.

Thiamine biosynthesis, prokaryotes, AIR (+ DXP/glycine) => TMP/TPP (module M00895, partly present)
(1) Sulfur-carrier protein <=> Adenylyl-[sulfur-carrier protein]. Reaction R07459. No gene is listed for this step.
(2) Adenylyl-[sulfur-carrier protein] <=> Thiocarboxy-[sulfur-carrier protein]. Reaction R07461. No gene is listed for this step.
(3) New starting compound: Glycine <=> Iminoglycine. Glycine + Oxygen <=> Iminoglycine + Hydrogen peroxide (R07463, EC 1.4.3.19). Catalysed by glycine oxidase: GN303_02005.
(4) 1-Deoxy-D-xylulose 5-phosphate + Iminoglycine + Thiocarboxy-[sulfur-carrier protein] <=> 2-[(2R,5Z)-2-Carboxy-4-methylthiazol-5(2H)-ylidene]ethyl phosphate. 1-Deoxy-D-xylulose 5-phosphate + Iminoglycine + Thiocarboxy-[sulfur-carrier protein] <=> 2-[(2R,5Z)-2-Carboxy-4-methylthiazol-5(2H)-ylidene]ethyl phosphate + Sulfur-carrier protein + 2 H2O (R10247, EC 2.8.1.10). Catalysed by thiazole synthase: GN303_02015.
(5) 2-[(2R,5Z)-2-Carboxy-4-methylthiazol-5(2H)-ylidene]ethyl phosphate <=> 2-(2-Carboxy-4-methylthiazol-5-yl)ethyl phosphate. Reaction R09977. No gene is listed for this step.
(6) New starting compound: Aminoimidazole ribotide <=> 4-Amino-2-methyl-5-(phosphooxymethyl)pyrimidine. Reaction R03472. No gene is listed for this step.
(7) 4-Amino-2-methyl-5-(phosphooxymethyl)pyrimidine <=> 4-Amino-5-hydroxymethyl-2-methylpyrimidine diphosphate. Reaction R04509 (thiD), as in step 3 of module M00899.
(8) 4-Amino-5-hydroxymethyl-2-methylpyrimidine diphosphate + 2-(2-Carboxy-4-methylthiazol-5-yl)ethyl phosphate <=> Thiamin monophosphate. 4-Amino-5-hydroxymethyl-2-methylpyrimidine diphosphate + 2-(2-Carboxy-4-methylthiazol-5-yl)ethyl phosphate <=> Thiamin monophosphate + Diphosphate + CO2 (R10712, EC 2.5.1.3). Catalysed by thiamine-phosphate pyrophosphorylase: GN303_02020, thiE.
(9) Thiamin monophosphate <=> Thiamin diphosphate. ATP + Thiamin monophosphate <=> ADP + Thiamin diphosphate (R00617, EC 2.7.4.16). Catalysed by thiamine-monophosphate kinase: thiL (GN303_04330).

ADP-LDmanHep biosynthesis, sedoheptulose-7P => ADP-LDmanHep (module M00064, partly present)
(1) Sedoheptulose 7-phosphate <=> D-glycero-beta-D-manno-Heptose 7-phosphate. Reaction R05645. No gene is listed for this step.
(2) D-glycero-beta-D-manno-Heptose 7-phosphate <=> D-glycero-beta-D-manno-Heptose 1,7-bisphosphate. ATP + D-glycero-beta-D-manno-Heptose 7-phosphate <=> ADP + D-glycero-beta-D-manno-Heptose 1,7-bisphosphate (R05646, EC 2.7.1.167). Catalysed by D-beta-D-heptose 7-phosphate kinase / D-beta-D-heptose 1-phosphate adenosyltransferase: rfaE1 (GN303_08680).
(3) D-glycero-beta-D-manno-Heptose 1,7-bisphosphate <=> D-glycero-beta-D-manno-Heptose 1-phosphate. D-glycero-beta-D-manno-Heptose 1,7-bisphosphate + H2O <=> D-glycero-beta-D-manno-Heptose 1-phosphate + Orthophosphate (R05647, EC 3.1.3.82). Catalysed by D-glycero-D-manno-heptose 1,7-bisphosphate phosphatase: gmhB (GN303_01085).
(4) D-glycero-beta-D-manno-Heptose 1-phosphate <=> ADP-D-glycero-beta-D-manno-heptose. ATP + D-glycero-beta-D-manno-Heptose 1-phosphate <=> Diphosphate + ADP-D-glycero-beta-D-manno-heptose (R05644, EC 2.7.7.70). Catalysed by D-beta-D-heptose 7-phosphate kinase / D-beta-D-heptose 1-phosphate adenosyltransferase: rfaE1.
(5) ADP-D-glycero-beta-D-manno-heptose <=> ADP-L-glycero-beta-D-manno-heptose (R05176, EC 5.1.3.20). Catalysed by ADP-L-glycero-D-manno-heptose 6-epimerase: rfaD (GN303_01205).

Adenine ribonucleotide degradation, AMP => Urate (module M00958, partly present)
(1) AMP <=> IMP. Reaction R00181. No gene is listed for this step.
(2) IMP <=> Inosine. IMP + H2O <=> Inosine + Orthophosphate (R01126, EC 3.1.3.5). Catalysed by 5'/3'-nucleotidase: surE (GN303_04265).
(3) From the substrate of step 1: AMP <=> Adenosine. AMP + H2O <=> Adenosine + Orthophosphate (R00183, EC 3.1.3.5). Catalysed by 5'/3'-nucleotidase: surE.
(4) Adenosine <=> Inosine. Adenosine + H2O <=> Inosine + Ammonia (R01560, EC 3.5.4.4). Catalysed by purine-nucleoside/S-methyl-5'-thioadenosine phosphorylase / adenosine deaminase: pgeF (GN303_01220).
(5) Inosine <=> Hypoxanthine. Inosine + Orthophosphate <=> Hypoxanthine + alpha-D-Ribose 1-phosphate (R01863, EC 2.4.2.1). Catalysed by purine-nucleoside/S-methyl-5'-thioadenosine phosphorylase / adenosine deaminase: pgeF.
(6) Hypoxanthine <=> Xanthine. Reaction R01768 or R01769. No gene is listed for this step.
(7) Xanthine <=> Urate. Reaction R02103 or R02107. No gene is listed for this step.

Phenylalanine biosynthesis, chorismate => phenylpyruvate => phenylalanine (module M00024, partly present)
(1) Chorismate <=> Prephenate (R01715, EC 5.4.99.5). Catalysed by chorismate mutase: GN303_06950.
(2) Prephenate <=> Phenylpyruvate. Prephenate <=> Phenylpyruvate + H2O + CO2 (R01373, EC 4.2.1.51). Catalysed by prephenate dehydratase: GN303_04525.
(3) Phenylpyruvate <=> L-Phenylalanine. L-Phenylalanine + 2-Oxoglutarate <=> Phenylpyruvate + L-Glutamate (R00694, EC 2.6.1.1, 2.6.1.9). Catalysed by aspartate aminotransferase: GN303_00830, GN303_00835; histidinol-phosphate aminotransferase: GN303_00485.

Methionine degradation (module M00035, partly present)
(1) L-Methionine <=> S-Adenosyl-L-methionine. Orthophosphate + Diphosphate + S-Adenosyl-L-methionine <=> ATP + L-Methionine + H2O (R00177, EC 2.5.1.6). Catalysed by S-adenosylmethionine synthetase: GN303_00025.
(2) S-Adenosyl-L-methionine <=> S-Adenosyl-L-homocysteine. S-Adenosyl-L-methionine + DNA cytosine <=> S-Adenosyl-L-homocysteine + 5-Methylcytosine in DNA (R04858, EC 2.1.1.37). Catalysed by DNA (cytosine-5)-methyltransferase 1: dcm (GN303_03660).
(3) S-Adenosyl-L-homocysteine <=> L-Homocysteine. S-Adenosyl-L-homocysteine + H2O <=> Adenosine + L-Homocysteine (R00192, EC 3.13.2.1). Catalysed by adenosylhomocysteinase: GN303_00745.
(4) L-Serine + L-Homocysteine <=> L-Cystathionine. Reaction R01290. No gene is listed for this step.

CMP-KDO biosynthesis, ribulose-5P => CMP-KDO (module M00063, partly present)
(1) D-Ribulose 5-phosphate <=> D-Arabinose 5-phosphate. D-Arabinose 5-phosphate <=> D-Ribulose 5-phosphate (R01530, EC 5.3.1.13). Catalysed by arabinose-5-phosphate isomerase: GN303_05235.
(2) D-Arabinose 5-phosphate <=> 3-Deoxy-D-manno-octulosonate 8-phosphate. 3-Deoxy-D-manno-octulosonate 8-phosphate + Orthophosphate <=> Phosphoenolpyruvate + D-Arabinose 5-phosphate + H2O (R03254, EC 2.5.1.55). Catalysed by 2-dehydro-3-deoxyphosphooctonate aldolase (KDO 8-P synthase): kdsA (GN303_04690).
(3) 3-Deoxy-D-manno-octulosonate 8-phosphate <=> 3-Deoxy-D-manno-octulosonate. Reaction R03350. No gene is listed for this step.
(4) 3-Deoxy-D-manno-octulosonate <=> CMP-3-deoxy-D-manno-octulosonate. CTP + 3-Deoxy-D-manno-octulosonate <=> Diphosphate + CMP-3-deoxy-D-manno-octulosonate (R03351, EC 2.7.7.38). Catalysed by 3-deoxy-manno-octulosonate cytidylyltransferase (CMP-KDO synthetase): GN303_04530.

C1-unit interconversion, prokaryotes (module M00140, partly present)
(1) Tetrahydrofolate <=> 5,10-Methylenetetrahydrofolate. 5,10-Methylenetetrahydrofolate + Glycine + H2O <=> Tetrahydrofolate + L-Serine (R00945, EC 2.1.2.1). Catalysed by glycine hydroxymethyltransferase: GN303_04200.
(2) 5,10-Methylenetetrahydrofolate <=> 5,10-Methenyltetrahydrofolate. 5,10-Methylenetetrahydrofolate + NADP+ <=> 5,10-Methenyltetrahydrofolate + NADPH (R01220, EC 1.5.1.5). Catalysed by methylenetetrahydrofolate dehydrogenase (NADP+) / methenyltetrahydrofolate cyclohydrolase: folD (GN303_07980).
(3) 5,10-Methenyltetrahydrofolate <=> 10-Formyltetrahydrofolate. 5,10-Methenyltetrahydrofolate + H2O <=> 10-Formyltetrahydrofolate + H+ (R01655, EC 3.5.4.9). Catalysed by methylenetetrahydrofolate dehydrogenase (NADP+) / methenyltetrahydrofolate cyclohydrolase: folD.
(4) 10-Formyltetrahydrofolate <=> Tetrahydrofolate. Reaction R00943. No gene is listed for this step.

Pantothenate biosynthesis, valine/L-aspartate => pantothenate (module M00119, partly present)
(1) L-Valine <=> 3-Methyl-2-oxobutanoic acid. Reaction R01214 (GN303_04980), as in step 5 of module M00019.
(2) 3-Methyl-2-oxobutanoic acid <=> 2-Dehydropantoate. 5,10-Methylenetetrahydrofolate + 3-Methyl-2-oxobutanoic acid + H2O <=> Tetrahydrofolate + 2-Dehydropantoate (R01226, EC 2.1.2.11). Catalysed by 3-methyl-2-oxobutanoate hydroxymethyltransferase: panB (GN303_04120).
(3) 2-Dehydropantoate <=> (R)-Pantoate. Reaction R02472. No gene is listed for this step.
(4) New starting compound: L-Aspartate <=> beta-Alanine. Reaction R00489. No gene is listed for this step.
(5) (R)-Pantoate + beta-Alanine <=> Pantothenate. ATP + (R)-Pantoate + beta-Alanine <=> AMP + Diphosphate + Pantothenate (R02473, EC 6.3.2.1). Catalysed by pantoate--beta-alanine ligase: GN303_07555.

C4-dicarboxylic acid cycle, phosphoenolpyruvate carboxykinase type (module M00170, partly present)
(1) Phosphoenolpyruvate <=> Oxaloacetate. Orthophosphate + Oxaloacetate <=> H2O + Phosphoenolpyruvate + CO2 (R00345, EC 4.1.1.31). Catalysed by phosphoenolpyruvate carboxylase: GN303_03930.
(2) Oxaloacetate <=> L-Aspartate. L-Aspartate + 2-Oxoglutarate <=> Oxaloacetate + L-Glutamate (R00355, EC 2.6.1.1). Catalysed by aspartate aminotransferase: GN303_00830, GN303_00835.
(3) L-Aspartate <=> Oxaloacetate. Reaction R00355 (GN303_00830, GN303_00835), as in step 2 of module M00170.
(4) Oxaloacetate <=> Phosphoenolpyruvate. Reaction R00341 (GN303_02065), as in step 1 of module M00003.

Isoleucine biosynthesis, pyruvate => 2-oxobutanoate (module M00535, partly present)
(1) Pyruvate <=> (R)-2-Methylmalate. Reaction R07399. No gene is listed for this step.
(2) (R)-2-Methylmalate <=> 2-Methylmaleate. (R)-2-Methylmalate <=> 2-Methylmaleate + H2O (R03896, EC 4.2.1.35). Catalysed by 3-isopropylmalate/(R)-2-methylmalate dehydratase large subunit: leuC; 3-isopropylmalate/(R)-2-methylmalate dehydratase small subunit: leuD.
(3) 2-Methylmaleate <=> D-erythro-3-Methylmalate. 2-Methylmaleate + H2O <=> D-erythro-3-Methylmalate (R03898, EC 4.2.1.35). Catalysed by 3-isopropylmalate/(R)-2-methylmalate dehydratase large subunit: leuC; 3-isopropylmalate/(R)-2-methylmalate dehydratase small subunit: leuD.
(4) D-erythro-3-Methylmalate <=> 2-Oxobutanoate. 2-Oxobutanoate + CO2 + NADH + H+ <=> D-erythro-3-Methylmalate + NAD+ (R00994, EC 1.1.1.85). Catalysed by 3-isopropylmalate dehydrogenase: leuB.

C10-C20 isoprenoid biosynthesis, bacteria (module M00364, partly present)
(1) Dimethylallyl diphosphate + Isopentenyl diphosphate <=> Geranyl diphosphate. Dimethylallyl diphosphate + Isopentenyl diphosphate <=> Diphosphate + Geranyl diphosphate (R01658, EC 2.5.1.1). Catalysed by farnesyl diphosphate synthase: GN303_06230.
(2) Geranyl diphosphate + Isopentenyl diphosphate <=> trans,trans-Farnesyl diphosphate. Geranyl diphosphate + Isopentenyl diphosphate <=> Diphosphate + trans,trans-Farnesyl diphosphate (R02003, EC 2.5.1.10). Catalysed by farnesyl diphosphate synthase: GN303_06230.
(3) trans,trans-Farnesyl diphosphate + Isopentenyl diphosphate <=> Geranylgeranyl diphosphate. Reaction R02061. No gene is listed for this step.

Polyamine biosynthesis, arginine => agmatine => putrescine => spermidine (module M00133, partly present)
(1) L-Arginine <=> Agmatine. Reaction R00566. No gene is listed for this step.
(2) Agmatine <=> Putrescine. Reaction R01157. No gene is listed for this step.
(3) New starting compound: S-Adenosyl-L-methionine <=> S-Adenosylmethioninamine. S-Adenosyl-L-methionine + H+ <=> S-Adenosylmethioninamine + CO2 (R00178, EC 4.1.1.50). Catalysed by S-adenosylmethionine decarboxylase: speD (GN303_07545).
(4) S-Adenosylmethioninamine + Putrescine <=> Spermidine. S-Adenosylmethioninamine + Putrescine <=> 5'-Methylthioadenosine + Spermidine (R01920, EC 2.5.1.16). Catalysed by spermidine synthase: speE (GN303_07540).

Dissimilatory nitrate reduction, nitrate => ammonia (module M00530, partly present)
(1) Nitrate <=> Nitrite. Nitrite + Acceptor + H2O <=> Nitrate + Reduced acceptor (R00798, EC 1.7.99.-). Catalysed by nitrate reductase / nitrite oxidoreductase, alpha subunit: GN303_08475; nitrate reductase / nitrite oxidoreductase, beta subunit: narH (GN303_08470); nitrate reductase gamma subunit: narI (GN303_08460). Alternatively: Nitrate + Hydroquinone <=> Nitrite + Quinone + H2O (R09497, EC 1.7.5.1). Catalysed by nitrate reductase / nitrite oxidoreductase, alpha subunit: GN303_08475; nitrate reductase / nitrite oxidoreductase, beta subunit: narH; nitrate reductase gamma subunit: narI.
(2) Nitrite <=> Ammonia. Reaction R00787 or R05712. No gene is listed for this step.

Guanine ribonucleotide degradation, GMP => Urate (module M00959, partly present)
(1) GMP <=> Guanosine. GMP + H2O <=> Guanosine + Orthophosphate (R01227, EC 3.1.3.5). Catalysed by 5'/3'-nucleotidase: surE.
(2) Guanosine <=> Guanine. Guanosine + Orthophosphate <=> Guanine + alpha-D-Ribose 1-phosphate (R02147, EC 2.4.2.1). Catalysed by purine-nucleoside/S-methyl-5'-thioadenosine phosphorylase / adenosine deaminase: pgeF.
(3) Guanine <=> Xanthine. Reaction R01676. No gene is listed for this step.
(4) Xanthine <=> Urate. Reaction R02103 or R02107. No gene is listed for this step.

Further reactions
  3-Oxopropanoate <=> 3-Hydroxypropanoate. 3-Hydroxypropanoate + NADP+ <=> 3-Oxopropanoate + NADPH + H+ (R09289, EC 1.1.1.-). Catalysed by 3-hydroxypropanoate dehydrogenase: GN303_02365; 3-hydroxy acid dehydrogenase / malonic semialdehyde reductase: GN303_02830.
  2-Oxoglutarate <=> L-Glutamate. L-Glutamate + NADP+ + H2O <=> 2-Oxoglutarate + Ammonia + NADPH + H+ (R00248, EC 1.4.1.13). Catalysed by glutamate synthase (NADPH) large chain: gltB (GN303_03705); glutamate synthase (NADPH) small chain: GN303_03700.
  5'-Methylthioadenosine <=> S-Methyl-5-thio-D-ribose 1-phosphate. 5'-Methylthioadenosine + Orthophosphate <=> Adenine + S-Methyl-5-thio-D-ribose 1-phosphate (R01402, EC 2.4.2.28). Catalysed by 5'-methylthioadenosine phosphorylase: GN303_05620; purine-nucleoside/S-methyl-5'-thioadenosine phosphorylase / adenosine deaminase: pgeF.
  Geranylgeranyl diphosphate <=> Prephytoene diphosphate. 2 Geranylgeranyl diphosphate <=> Diphosphate + Prephytoene diphosphate (R02065, EC 2.5.1.32). Catalysed by 15-cis-phytoene synthase: GN303_01515.
  Prephytoene diphosphate <=> 15-cis-Phytoene. Prephytoene diphosphate <=> Diphosphate + 15-cis-Phytoene (R04218, EC 2.5.1.32). Catalysed by 15-cis-phytoene synthase: GN303_01515.
  5-Oxopentanoate <=> Glutarate. 5-Oxopentanoate + NAD+ + H2O <=> Glutarate + NADH + H+ (R02401, EC 1.2.1.20). Catalysed by succinate-semialdehyde dehydrogenase / glutarate-semialdehyde dehydrogenase: GN303_00710, gabD (GN303_04975).
  2-Phosphoglycolate <=> Glycolate. 2-Phosphoglycolate + H2O <=> Glycolate + Orthophosphate (R01334, EC 3.1.3.18). Catalysed by phosphoglycolate phosphatase: GN303_04230.
  Glycine <=> Ammonia. Glycine + Tetrahydrofolate + NAD+ <=> 5,10-Methylenetetrahydrofolate + Ammonia + CO2 + NADH + H+ (R01221, EC 1.4.1.27). Catalysed by dihydrolipoyl dehydrogenase: GN303_08090.
  Demethylmenaquinol <=> Menaquinol. Demethylmenaquinol + S-Adenosyl-L-methionine <=> Menaquinol + S-Adenosyl-L-homocysteine (R09736, EC 2.1.1.163). Catalysed by demethylmenaquinone methyltransferase / 2-methoxy-6-polyprenyl-1,4-benzoquinol methylase: GN303_04375.
  Xylitol <=> D-Xylulose. Xylitol + NAD+ <=> D-Xylulose + NADH + H+ (R01896, EC 1.1.1.9). Catalysed by D-xylulose reductase: GN303_00435.
  D-Xylulose <=> D-Xylulose 5-phosphate. ATP + D-Xylulose <=> ADP + D-Xylulose 5-phosphate (R01639, EC 2.7.1.17). Catalysed by xylulokinase: xylB (GN303_05790).
  Coproporphyrin III <=> Fe-coproporphyrin III. Fe-coproporphyrin III + 2 H+ <=> Coproporphyrin III + Fe2+ (R11329, EC 4.99.1.9). Catalysed by protoporphyrin/coproporphyrin ferrochelatase: GN303_02445.
  (Z)-But-2-ene-1,2,3-tricarboxylate <=> (2S,3R)-3-Hydroxybutane-1,2,3-tricarboxylate. (2S,3R)-3-Hydroxybutane-1,2,3-tricarboxylate <=> (Z)-But-2-ene-1,2,3-tricarboxylate + H2O (R04425, EC 4.2.1.99). Catalysed by aconitate hydratase A / 2-methylisocitrate dehydratase: acnA.
  L-Leucine <=> 4-Methyl-2-oxopentanoate. L-Leucine + 2-Oxoglutarate <=> 4-Methyl-2-oxopentanoate + L-Glutamate (R01090, EC 2.6.1.42). Catalysed by branched-chain amino acid aminotransferase: GN303_04980.
  Glycine <=> 5-Aminolevulinate. Succinyl-CoA + Glycine <=> 5-Aminolevulinate + CoA + CO2 (R00830, EC 2.3.1.37). Catalysed by 5-aminolevulinate synthase: hemA (GN303_07320).
  Sirohydrochlorin <=> Siroheme. Siroheme + 2 H+ <=> Fe2+ + Sirohydrochlorin (R02864, EC 4.99.1.4). Catalysed by uroporphyrin-III C-methyltransferase / precorrin-2 dehydrogenase / sirohydrochlorin ferrochelatase: cobA.
  Anthraniloyl-CoA <=> 2-Methylquinolin-4-ol. Anthraniloyl-CoA + 2 Malonyl-CoA <=> 2-Methylquinolin-4-ol + 3 CO2 + 3 CoA (R12049, EC 2.3.1.-). Catalysed by acyl carrier protein: GN303_07815, GN303_07890.
  Indoleglycerol phosphate <=> Indole. Indoleglycerol phosphate <=> Indole + D-Glyceraldehyde 3-phosphate (R02340, EC 4.2.1.20). Catalysed by tryptophan synthase alpha chain: GN303_08555; tryptophan synthase beta chain: trpB.
  Nitric oxide <=> Nitrous oxide. 2 Nitric oxide + 2 Ferrocytochrome c + 2 H+ <=> Nitrous oxide + 2 Ferricytochrome c + H2O (R00294, EC 1.7.2.5). Catalysed by nitric oxide reductase subunit B: GN303_01080.
  D-Glucose 1-phosphate <=> UDP-glucose. UTP + D-Glucose 1-phosphate <=> Diphosphate + UDP-glucose (R00289, EC 2.7.7.9). Catalysed by UTP--glucose-1-phosphate uridylyltransferase: galU (GN303_00880).
  2-Oxo-3-hydroxy-4-phosphobutanoate <=> O-Phospho-4-hydroxy-L-threonine. O-Phospho-4-hydroxy-L-threonine + 2-Oxoglutarate <=> 2-Oxo-3-hydroxy-4-phosphobutanoate + L-Glutamate (R05085, EC 2.6.1.52). Catalysed by phosphoserine aminotransferase: GN303_01610.
  L-Threonine <=> 2-Oxobutanoate. L-Threonine <=> 2-Oxobutanoate + Ammonia (R00996, EC 4.3.1.19). Catalysed by threonine dehydratase: GN303_06580.
  7,8-Dihydroneopterin 3'-triphosphate <=> 6-Pyruvoyltetrahydropterin. 7,8-Dihydroneopterin 3'-triphosphate <=> 6-Pyruvoyltetrahydropterin + Triphosphate (R04286, EC 4.2.3.12). Catalysed by 6-pyruvoyltetrahydropterin/6-carboxytetrahydropterin synthase: GN303_00160.
  Ammonia <=> L-Glutamine. ATP + L-Glutamate + Ammonia <=> ADP + Orthophosphate + L-Glutamine (R00253, EC 6.3.1.2). Catalysed by glutamine synthetase: glnA (GN303_03400).
  L-Arginine <=> L-Ornithine + Urea. L-Arginine + H2O <=> L-Ornithine + Urea (R00551, EC 3.5.3.1). Catalysed by arginase: GN303_01190.
  L-Tyrosine <=> 3-(4-Hydroxyphenyl)pyruvate. L-Tyrosine + 2-Oxoglutarate <=> 3-(4-Hydroxyphenyl)pyruvate + L-Glutamate (R00734, EC 2.6.1.1, 2.6.1.9). Catalysed by aspartate aminotransferase: GN303_00830, GN303_00835; histidinol-phosphate aminotransferase: GN303_00485.
  Palmitoyl-CoA <=> 3-Dehydrosphinganine. Palmitoyl-CoA + L-Serine <=> 3-Dehydrosphinganine + CoA + CO2 (R01281, EC 2.3.1.50). Catalysed by serine palmitoyltransferase: GN303_07820.
  Reduced FMN <=> FMN. Reduced FMN + NAD+ <=> FMN + NADH + H+ (R05705, EC 1.5.1.36). Catalysed by flavin reductase (NADH): GN303_02040.
  4'-Dephosphorylated 1-PEtN-KDO-lipid A <=> H. pylori KDO-lipid A. 4'-Dephosphorylated 1-PEtN-KDO-lipid A + H2O <=> H. pylori KDO-lipid A + (R)-3-(Tetradecanoyloxy)hexadecanoic acid (R12204, EC 3.1.1.-). Catalysed by lipid A 3-O-deacylase: GN303_04830.
  L-Serine <=> Pyruvate. L-Serine <=> Pyruvate + Ammonia (R00220, EC 4.3.1.19). Catalysed by threonine dehydratase: GN303_06580.
  8-Amino-7-(carboxyamino)nonanoate <=> Dethiobiotin. 8-Amino-7-(carboxyamino)nonanoate + ATP <=> Dethiobiotin + ADP + Orthophosphate (R12934, EC 6.3.3.3). Catalysed by dethiobiotin synthetase: bioD.
